ArabidopsisCoreModel (emilpaulitz/PCM): sucrose synthesis
Organism: Arabidopsis thaliana
4 reactions and 4 genes.

1. F6P kinase (F6PK2_c), EC 2.7.1.105
   Adenosine triphosphate + D-Fructose 6-phosphate -> Adenosine diphosphate + H+ + D-Fructose 2,6-bisphosphate  (cytosol)
   Genes: F2KP

2. F26BP phosphorylase (F26BPPh_c), EC 3.1.3.46
   H2O + D-Fructose 2,6-bisphosphate <-> Orthophosphate + D-Fructose 6-phosphate  (cytosol)
   Genes: F2KP

3. S6P synthase (S6PS_c), EC 2.4.1.14
   D-Fructose 6-phosphate + UDP-Glucose -> Sucrose-6-phosphate + Uridine diphosphate  (cytosol)
   Genes: SPS1F or SPS1F

4. S6P phosphorylase (S6PPh_c), EC 3.1.3.24
   H2O + Sucrose-6-phosphate -> Orthophosphate + Sucrose  (cytosol)
   Genes: AT2G35840 or SPP2

Genes: F2KP, SPS1F, AT2G35840, SPP2